Reactions with no subsystem in an organism or community that the file does not name (part 1 of 3)
Subsystem of Oxford Tomato Core Model (corihart/Thesis_code), a genome-scale metabolic model of an organism or community that the file does not name. It holds 872 reactions.

- X_Ca [t_00] <-> CAII [e_00]. Ca_tx, no gene assigned.
- CAII [e_00] -> CAII [c_00]. Ca_ec, no gene assigned.
- CAII [c_00] + 3 H+ [v_00] -> 3 H+ [c_00] + CAII [v_00]. CA2 rev vc, no gene assigned.
- CAII [v_00] -> Ca [b_00]. Ca_biomass, no gene assigned.
- 0.167373 pHIS [b_00] + 0.145426 pILE [b_00] + 0.236522 pTHR [b_00] + 0.177173 pARG [b_00] + 0.144716 pASN [b_00] + 1.8 K [b_00] + 0.226147 pGLU [b_00] + 0.198098 pPHE [b_00] + 0.132549 pGLN [b_00] + 0.207132 pTYR [b_00] + 0.142032 pMET [b_00] + 0.385554 pASP [b_00] + 0.158572 pVAL [b_00] + 0.341537 pLYS [b_00] + 0.33684 pSER [b_00] + 0.230941 pGLY [b_00] + 0.232604 pALA [b_00] + 0.00534007 pLEU [b_00] + 0.88 Ca [b_00] + 0.58 Mg [b_00] -> X_Biomass [t_00]. Biomass_tx, no gene assigned. Closed in the default model.
- 0.237379 pPHE [b_00] + 0.317162 sGLU [b_00] + 0.206566 pGLY [b_00] + 0.364526 pSER [b_00] + 0.348854 sGLN [b_00] + 0.248709 pARG [b_00] + 0.455158 sALA [b_00] + 0.45611 pALA [b_00] + 0.88 Ca [b_00] + 0.58 Mg [b_00] + 0.256442 pLYS [b_00] + 1.8 K [b_00] + 0.771152 FattyAcid [b_00] + 0.263721 sCIT [b_00] + 0.165404 pTYR [b_00] + 0.244231 pASP [b_00] + 0.244231 pASN [b_00] + 0.0963597 sGABA [b_00] + 0.066457 sSUC [b_00] + 0.0936481 sASP [b_00] + 0.140571 sSUCROSE [b_00] + 0.359404 pLEU [b_00] + 0.429659 sMAL [b_00] + 0.0787758 pHIS [b_00] + 0.164931 pILE [b_00] + 5.24035 Cellulose [b_00] + 1.13494 Xylan [b_00] + 0.206566 pTHR [b_00] + 0.29439 pGLN [b_00] + 0.737378 Starch [b_00] + 0.108684 pMET [b_00] + 0.352527 Glycerol [b_00] + 0.00569181 sFUM [b_00] + 0.312042 pVAL [b_00] + 0.29439 pGLU [b_00] -> X_Biomass [t_00] + Biomass_output_light [pseudo_compartment]. AraCoreBiomass, no gene assigned.
- Biomass_output_light <-> Biomass_output_total in the pseudo_compartment. AraCore_Biomass_tx_light, no gene assigned.
- Biomass_output_dark <-> Biomass_output_total in the pseudo_compartment. AraCore_Biomass_tx_dark, no gene assigned.
- H2O [x_00] <-> H2O [c_00]. H2O_xc, no gene assigned.
- X_Photon [t_00] <-> Photon [e_00]. Photon_tx, no gene assigned.
- Photon [e_00] -> Photon [p_00]. Photon_ep, no gene assigned.
- HYDROGEN-PEROXIDE + ASCORBATE -> 2 H2O + L-DEHYDRO-ASCORBATE in the m_00. L-ASCORBATE-PEROXIDASE-RXN:L-ascorbate peroxidase (EC 1.11.1.11), no gene assigned.
- H+ [p_00] <-> H+ [c_00]. H_pc, no gene assigned.
- H+ [c_00] -> H+ [m_00]. H_mc, no gene assigned.
- 2-METHYL-3-HYDROXY-BUTYRYL-COA (2_METHYL_3_HYDROXY_BUTYRYL_COA_m_00) <-> 2-METHYL-3-HYDROXY-BUTYRYL-COA (2_METHYL_3_HYDROXY_BUTYRYL_COA_c_00) in the m_00. 2-METHYL-3-HYDROXY-BUTYRYL-COA_mc, no gene assigned.
- 2-METHYL-3-HYDROXY-BUTYRYL-COA (2_METHYL_3_HYDROXY_BUTYRYL_COA_x_00) <-> 2-METHYL-3-HYDROXY-BUTYRYL-COA (2_METHYL_3_HYDROXY_BUTYRYL_COA_c_00) in the m_00. 2-METHYL-3-HYDROXY-BUTYRYL-COA_xc, no gene assigned.
- 5-METHYL-THF [p_00] <-> 5-METHYL-THF [c_00]. 5 METHYL THF pc, no gene assigned.
- H2O [v_00] <-> H2O [c_00]. WATER_vc, no gene assigned.
- Decanoyl_ACPs + MALONYL-COA + H+ -> CO-A + 3 oxo dodecanoyl ACPs + CARBON-DIOXIDE in the p_00. RXN-9652:3-oxoacyl-[acyl-carrier protein] synthase (EC 2.3.1.41), no gene assigned.
- CARBON-DIOXIDE [p_00] <-> CARBON-DIOXIDE [c_00]. CO2_pc, no gene assigned.
- CARBON-DIOXIDE [x_00] <-> CARBON-DIOXIDE [c_00]. CO2_xc, no gene assigned.
- CARBON-DIOXIDE [e_00] <-> CARBON-DIOXIDE [c_00]. CO2_ec, no gene assigned.
- CARBON-DIOXIDE [m_00] <-> CARBON-DIOXIDE [c_00]. CO2_mc, no gene assigned.
- 0.15 H+ [c_00] + HS [p_00] <-> 0.85 HS [c_00] + 0.15 bHS [c_00]. plastidic HS diffusion, no gene assigned.
- UBIQUINONE [mi_00] + ISOVALERYL-COA [m_00] -> 3-METHYL-CROTONYL-COA [m_00] + UBIQUINOL [mi_00]. RXN0-2301:NIL (EC 1.3.99.10), no gene assigned.
- GLT [x_00] <-> GLT [c_00]. GLT_xc, no gene assigned.
- GLT [c_00] -> sGLU [b_00]. sGLU_biomass, no gene assigned.
- GLT [c_00] + PRO [m_00] <-> PRO [c_00] + GLT [m_00]. PRO GLU mc, no gene assigned.
- GLT [c_00] + L-ASPARTATE [m_00] <-> L-ASPARTATE [c_00] + GLT [m_00]. L ASPARTATE GLU mc, no gene assigned.
- 0.08 CYS + 2-KETOGLUTARATE + 0.92 CYS + 0.08 H+ <-> 3-MERCAPTO-PYRUVATE + GLT in the m_00. CYSTEINE-AMINOTRANSFERASE-RXN (EC 2.6.1.3), no gene assigned.
- 0.02 H+ + GLUTATHIONE + 3-MERCAPTO-PYRUVATE -> PYRUVATE + 0.92 CPD-11281 + 0.05 CPD-11281 + 0.03 CPD-11281 in the m_00. MercaptoPyruvateSulfurtransferase, no gene assigned.
- 0.05 CPD-11281 + 0.03 CPD-11281 + H2O + OXYGEN-MOLECULE + 0.92 CPD-11281 -> GLUTATHIONE + 1.85 H+ + 0.83 SO3 + 0.17 aSO3 in the m_00. RXN-13161 (EC 1.13.11.18), no gene assigned.
- H+ [m_00] + PYRUVATE [m_00] <-> H+ [c_00] + PYRUVATE [c_00]. PYRUVATE PROTON mc, no gene assigned.
- PYRUVATE [p_00] <-> PYRUVATE [c_00]. PYRUVATE_pc, no gene assigned.
- GLT [c_00] + GLN [m_00] <-> GLT [m_00] + GLN [c_00]. GLN GLU mc, no gene assigned.
- 0.0240792 GLN [c_00] + 0.00150495 ASN [c_00] + 0.00174257 ILE [c_00] + 0.00388119 L-ALPHA-ALANINE [c_00] + 0.0124356 GLT [c_00] + 0.00277228 VAL [c_00] + 0.000712871 GLY [c_00] + 0.00689109 THR [c_00] + 0.00229703 4-AMINO-BUTYRATE [c_00] + 0.00221782 LYS [c_00] + 0.0039604 SER [c_00] + 0.00205941 LEU [c_00] + 0.732673 sSUCROSE [b_00] + 0.0060198 L-ASPARTATE [c_00] + 0.0693069 GLC [c_00] + 0.0792079 FRU [c_00] + 0.00570297 PHE [c_00] + 0.00041867 ARG [c_00] + 0.00041867 HIS [c_00] + 0.00041867 CYS [c_00] + 0.00041867 PRO [c_00] + 0.00041867 MET [c_00] + 0.00041867 TYR [c_00] + 0.00041867 TRP [c_00] + 0.960396 H+ [e_00] -> X Phloem contribution [t_00] + 0.960396 H+ [c_00]. Phloem output, no gene assigned.
- GLN [p_00] + GLT [c_00] <-> GLT [p_00] + GLN [c_00]. GLN GLU pc, no gene assigned.
- GLN [c_00] -> sGLN [b_00]. sGLN_biomass, no gene assigned.
- H+ [v_00] + GLN [c_00] -> H+ [c_00] + GLN [v_00]. GLN PROTON vc, no gene assigned.
- GLN [v_00] + H+ [v_00] -> GLN [c_00] + H+ [c_00]. GLN PROTON rev vc, no gene assigned.
- 0.00229703 4-AMINO-BUTYRATE [c_00] + 0.00041867 ARG [c_00] + 0.00150495 ASN [c_00] + 0.00041867 CYS [c_00] + 0.0792079 FRU [c_00] + 0.0693069 GLC [c_00] + 0.0240792 GLN [c_00] + 0.0124356 GLT [c_00] + 0.000712871 GLY [c_00] + 0.00041867 HIS [c_00] + 0.00174257 ILE [c_00] + 0.00205941 LEU [c_00] + 0.00221782 LYS [c_00] + 0.00388119 L-ALPHA-ALANINE [c_00] + 0.0060198 L-ASPARTATE [c_00] + 0.00041867 MET [c_00] + 0.00570297 PHE [c_00] + 0.960396 H+ [e_00] + 0.00041867 PRO [c_00] + 0.0039604 SER [c_00] + 0.00689109 THR [c_00] + 0.00041867 TRP [c_00] + 0.00041867 TYR [c_00] + 0.00277228 VAL [c_00] + 0.732673 sSUCROSE [b_00] -> 0.960396 H+ [c_00] + Phloem_output_tx_mod_light [pseudo_compartment]. Phloem_output_tx_mod_00, no gene assigned.
- Phloem_output_tx_mod_light <-> Phloem_output_tx_mod_total in the pseudo_compartment. Phloem_output_tx_mod_light, no gene assigned.
- Phloem_output_tx_mod_dark <-> Phloem_output_tx_mod_total in the pseudo_compartment. Phloem_output_tx_mod_dark, no gene assigned.
- GLN [v_00] -> GLN [v_12]. GLN v linker day to night, no gene assigned.
- GLN [v_12] + H+ [v_12] -> GLN [c_12] + H+ [c_12]. GLN PROTON rev vc, no gene assigned.
- 0.0240792 GLN [c_12] + 0.00150495 ASN [c_12] + 0.00174257 ILE [c_12] + 0.00388119 L-ALPHA-ALANINE [c_12] + 0.0124356 GLT [c_12] + 0.00277228 VAL [c_12] + 0.000712871 GLY [c_12] + 0.00689109 THR [c_12] + 0.00229703 4-AMINO-BUTYRATE [c_12] + 0.00221782 LYS [c_12] + 0.0039604 SER [c_12] + 0.00205941 LEU [c_12] + 0.732673 sSUCROSE [b_12] + 0.0060198 L-ASPARTATE [c_12] + 0.0693069 GLC [c_12] + 0.0792079 FRU [c_12] + 0.00570297 PHE [c_12] + 0.00041867 ARG [c_12] + 0.00041867 HIS [c_12] + 0.00041867 CYS [c_12] + 0.00041867 PRO [c_12] + 0.00041867 MET [c_12] + 0.00041867 TYR [c_12] + 0.00041867 TRP [c_12] + 0.960396 H+ [e_12] -> X Phloem contribution [t_12] + 0.960396 H+ [c_12]. Phloem output, no gene assigned.
- GLN [p_12] + GLT [c_12] <-> GLT [p_12] + GLN [c_12]. GLN GLU pc, no gene assigned.
- GLT [c_12] + GLN [m_12] <-> GLT [m_12] + GLN [c_12]. GLN GLU mc, no gene assigned.
- GLN [c_12] -> sGLN [b_12]. sGLN_biomass, no gene assigned.
- 0.237379 pPHE [b_12] + 0.317162 sGLU [b_12] + 0.206566 pGLY [b_12] + 0.364526 pSER [b_12] + 0.348854 sGLN [b_12] + 0.248709 pARG [b_12] + 0.455158 sALA [b_12] + 0.45611 pALA [b_12] + 0.88 Ca [b_12] + 0.58 Mg [b_12] + 0.256442 pLYS [b_12] + 1.8 K [b_12] + 0.771152 FattyAcid [b_12] + 0.263721 sCIT [b_12] + 0.165404 pTYR [b_12] + 0.244231 pASP [b_12] + 0.244231 pASN [b_12] + 0.0963597 sGABA [b_12] + 0.066457 sSUC [b_12] + 0.0936481 sASP [b_12] + 0.140571 sSUCROSE [b_12] + 0.359404 pLEU [b_12] + 0.429659 sMAL [b_12] + 0.0787758 pHIS [b_12] + 0.164931 pILE [b_12] + 5.24035 Cellulose [b_12] + 1.13494 Xylan [b_12] + 0.206566 pTHR [b_12] + 0.29439 pGLN [b_12] + 0.737378 Starch [b_12] + 0.108684 pMET [b_12] + 0.352527 Glycerol [b_12] + 0.00569181 sFUM [b_12] + 0.312042 pVAL [b_12] + 0.29439 pGLU [b_12] -> X_Biomass [t_12] + Biomass_output_dark [pseudo_compartment]. AraCoreBiomass, no gene assigned.
- H+ [v_12] + GLN [c_12] -> H+ [c_12] + GLN [v_12]. GLN PROTON vc, no gene assigned.
- GLN [v_12] -> GLN [v_00]. GLN v linker night to day, no gene assigned.
- 0.00229703 4-AMINO-BUTYRATE [c_12] + 0.00041867 ARG [c_12] + 0.00150495 ASN [c_12] + 0.00041867 CYS [c_12] + 0.0792079 FRU [c_12] + 0.0693069 GLC [c_12] + 0.0240792 GLN [c_12] + 0.0124356 GLT [c_12] + 0.000712871 GLY [c_12] + 0.00041867 HIS [c_12] + 0.00174257 ILE [c_12] + 0.00205941 LEU [c_12] + 0.00221782 LYS [c_12] + 0.00388119 L-ALPHA-ALANINE [c_12] + 0.0060198 L-ASPARTATE [c_12] + 0.00041867 MET [c_12] + 0.00570297 PHE [c_12] + 0.960396 H+ [e_12] + 0.00041867 PRO [c_12] + 0.0039604 SER [c_12] + 0.00689109 THR [c_12] + 0.00041867 TRP [c_12] + 0.00041867 TYR [c_12] + 0.00277228 VAL [c_12] + 0.732673 sSUCROSE [b_12] -> 0.960396 H+ [c_12] + Phloem_output_tx_mod_dark [pseudo_compartment]. Phloem_output_tx_mod_12, no gene assigned.
- GLT [c_12] + PRO [m_12] <-> PRO [c_12] + GLT [m_12]. PRO GLU mc, no gene assigned.
- GLT [c_12] + L-ASPARTATE [m_12] <-> L-ASPARTATE [c_12] + GLT [m_12]. L ASPARTATE GLU mc, no gene assigned.
- 0.08 CYS + 2-KETOGLUTARATE + 0.92 CYS + 0.08 H+ <-> 3-MERCAPTO-PYRUVATE + GLT in the m_12. CYSTEINE-AMINOTRANSFERASE-RXN (EC 2.6.1.3), no gene assigned.
- 0.02 H+ + GLUTATHIONE + 3-MERCAPTO-PYRUVATE -> PYRUVATE + 0.92 CPD-11281 + 0.05 CPD-11281 + 0.03 CPD-11281 in the m_12. MercaptoPyruvateSulfurtransferase, no gene assigned.
- 0.05 CPD-11281 + 0.03 CPD-11281 + OXYGEN-MOLECULE + 0.92 CPD-11281 + H2O -> GLUTATHIONE + 0.83 SO3 + 0.17 aSO3 + 1.85 H+ in the m_12. RXN-13161 (EC 1.13.11.18), no gene assigned.
- H+ [m_12] + PYRUVATE [m_12] <-> PYRUVATE [c_12] + H+ [c_12]. PYRUVATE PROTON mc, no gene assigned.
- PYRUVATE [p_12] <-> PYRUVATE [c_12]. PYRUVATE_pc, no gene assigned.
- L-ASPARTATE [x_12] <-> L-ASPARTATE [c_12]. L ASPARTATE xc, no gene assigned.
- L-ASPARTATE [c_12] -> sASP [b_12]. sASP_biomass, no gene assigned.
- L-ASPARTATE [p_12] <-> L-ASPARTATE [c_12]. L ASPARTATE pc, no gene assigned.
- H+ [v_12] + L-ASPARTATE [c_12] -> L-ASPARTATE [v_12] + H+ [c_12]. L ASPARTATE PROTON vc, no gene assigned.
- L-ASPARTATE [v_12] + H+ [v_12] -> H+ [c_12] + L-ASPARTATE [c_12]. L ASPARTATE PROTON rev vc, no gene assigned.
- L-ASPARTATE [v_12] -> L-ASPARTATE [v_00]. L ASPARTATE v linker night to day, no gene assigned.
- L-ASPARTATE [v_00] + H+ [v_00] -> H+ [c_00] + L-ASPARTATE [c_00]. L ASPARTATE PROTON rev vc, no gene assigned.
- L-ASPARTATE [x_00] <-> L-ASPARTATE [c_00]. L ASPARTATE xc, no gene assigned.
- L-ASPARTATE [c_00] -> sASP [b_00]. sASP_biomass, no gene assigned.
- L-ASPARTATE [p_00] <-> L-ASPARTATE [c_00]. L ASPARTATE pc, no gene assigned.
- H+ [v_00] + L-ASPARTATE [c_00] -> L-ASPARTATE [v_00] + H+ [c_00]. L ASPARTATE PROTON vc, no gene assigned.
- L-ASPARTATE [v_00] -> L-ASPARTATE [v_12]. L ASPARTATE v linker day to night, no gene assigned.
- PRO [c_12] + H+ [v_12] -> PRO [v_12] + H+ [c_12]. PRO PROTON vc, no gene assigned.
- H+ [v_12] + PRO [v_12] -> PRO [c_12] + H+ [c_12]. PRO PROTON rev vc, no gene assigned.
- PRO [m_12] <-> PRO [c_12]. PRO_mc, no gene assigned.
- PRO [c_12] -> sPRO [b_12]. sPRO_biomass, no gene assigned.
- PRO [v_12] -> PRO [v_00]. PRO v linker night to day, no gene assigned.
- H+ [v_00] + PRO [v_00] -> PRO [c_00] + H+ [c_00]. PRO PROTON rev vc, no gene assigned.
- PRO [c_00] + H+ [v_00] -> PRO [v_00] + H+ [c_00]. PRO PROTON vc, no gene assigned.
- PRO [v_00] -> PRO [v_12]. PRO v linker day to night, no gene assigned.
- PRO [m_00] <-> PRO [c_00]. PRO_mc, no gene assigned.
- PRO [c_00] -> sPRO [b_00]. sPRO_biomass, no gene assigned.
- MAL [c_12] + GLT [p_12] <-> MAL [p_12] + GLT [c_12]. GLT MAL pc, no gene assigned.
- GLT [x_12] <-> GLT [c_12]. GLT_xc, no gene assigned.
- GLT [c_12] -> sGLU [b_12]. sGLU_biomass, no gene assigned.
- GLT [c_12] + H+ [v_12] -> GLT [v_12] + H+ [c_12]. GLT PROTON vc, no gene assigned.
- GLT [v_12] + H+ [v_12] -> H+ [c_12] + GLT [c_12]. GLT PROTON rev vc, no gene assigned.
- GLT [v_12] -> GLT [v_00]. GLT v linker night to day, no gene assigned.
- GLT [v_00] + H+ [v_00] -> H+ [c_00] + GLT [c_00]. GLT PROTON rev vc, no gene assigned.
- MAL [c_00] + GLT [p_00] <-> MAL [p_00] + GLT [c_00]. GLT MAL pc, no gene assigned.
- GLT [c_00] + H+ [v_00] -> GLT [v_00] + H+ [c_00]. GLT PROTON vc, no gene assigned.
- GLT [v_00] -> GLT [v_12]. GLT v linker day to night, no gene assigned.
- MAL [c_00] + OXALACETIC_ACID [p_00] <-> MAL [p_00] + OXALACETIC_ACID [c_00]. OAA MAL pc, no gene assigned.
- 2-KETOGLUTARATE [p_00] + MAL [c_00] <-> MAL [p_00] + 2-KETOGLUTARATE [c_00]. 2KG MAL pc, no gene assigned.
- OXALACETIC_ACID [c_00] + 2-KETOGLUTARATE [m_00] <-> 2-KETOGLUTARATE [c_00] + OXALACETIC_ACID [m_00]. 2KG OAA mc, no gene assigned.
- H+ + 2-KETOGLUTARATE + LYS + NADPH -> H2O + NADP + SACCHAROPINE in the c_00. 1.5.1.8-RXN, no gene assigned.
- SACCHAROPINE + H2O + NAD -> H+ + ALLYSINE + GLT + NADH in the c_00. 1.5.1.9-RXN, no gene assigned.
- 2-KETOGLUTARATE [m_00] + SUC [c_00] <-> SUC [m_00] + 2-KETOGLUTARATE [c_00]. 2KG SUC mc, no gene assigned.
- THREO-DS-ISO-CITRATE [c_00] + 2-KETOGLUTARATE [m_00] + H+ [c_00] <-> 2-KETOGLUTARATE [c_00] + THREO-DS-ISO-CITRATE [m_00] + H+ [m_00]. 2KG ISOCITRATE mc, no gene assigned.
- H+ [c_00] + 2-KETOGLUTARATE [m_00] + CIT [c_00] <-> H+ [m_00] + 2-KETOGLUTARATE [c_00] + CIT [m_00]. 2KG CIT mc, no gene assigned.
- 2-KETOGLUTARATE [m_00] + MAL [c_00] <-> MAL [m_00] + 2-KETOGLUTARATE [c_00]. 2KG MAL mc, no gene assigned.
- H+ [c_00] + CIS-ACONITATE [c_00] + 2-KETOGLUTARATE [m_00] <-> 2-KETOGLUTARATE [c_00] + CIS-ACONITATE [m_00] + H+ [m_00]. 2KG ACONITATE mc, no gene assigned.
- 2-KETOGLUTARATE [x_00] <-> 2-KETOGLUTARATE [c_00]. 2 KETOGLUTARATE xc, no gene assigned.
- OXALACETIC_ACID [m_00] + H+ [c_00] + CIS-ACONITATE [c_00] <-> OXALACETIC_ACID [c_00] + CIS-ACONITATE [m_00] + H+ [m_00]. OAA ACONITATE mc, no gene assigned.
- CIT [m_00] + CIS-ACONITATE [c_00] <-> CIS-ACONITATE [m_00] + CIT [c_00]. CIT ACONITATE mc, no gene assigned.
- H+ [c_00] + MAL [m_00] + CIS-ACONITATE [c_00] <-> CIS-ACONITATE [m_00] + MAL [c_00] + H+ [m_00]. MAL ACONITATE mc, no gene assigned.
- CIS-ACONITATE [c_00] + H+ [c_00] + SUC [m_00] <-> SUC [c_00] + CIS-ACONITATE [m_00] + H+ [m_00]. SUC ACONITATE mc, no gene assigned.
- CIS-ACONITATE [c_00] + THREO-DS-ISO-CITRATE [m_00] <-> CIS-ACONITATE [m_00] + THREO-DS-ISO-CITRATE [c_00]. ISOCITRATE ACONITATE mc, no gene assigned.
- OXALACETIC_ACID [m_00] + H+ [c_00] + THREO-DS-ISO-CITRATE [c_00] <-> OXALACETIC_ACID [c_00] + H+ [m_00] + THREO-DS-ISO-CITRATE [m_00]. OAA ISOCITRATE mc, no gene assigned.
- 0.3 aPi [c_00] + 0.7 Pi [c_00] + OXALACETIC_ACID [m_00] <-> OXALACETIC_ACID [c_00] + Pi [m_00] + 0.3 H+ [c_00]. OAA Pi mc, no gene assigned.
- H+ [c_00] + CIT [c_00] + OXALACETIC_ACID [m_00] <-> CIT [m_00] + H+ [m_00] + OXALACETIC_ACID [c_00]. OAA CIT mc, no gene assigned.
- CIT [m_00] + THREO-DS-ISO-CITRATE [c_00] <-> THREO-DS-ISO-CITRATE [m_00] + CIT [c_00]. CIT ISOCITRATE mc, no gene assigned.
- CIT [c_00] -> sCIT [b_00]. sCIT_biomass, no gene assigned.
- 0.5 H+ [v_00] + CIT [c_00] -> 0.5 CIT [v_00] + 0.5 aCIT [v_00]. CIT PROTON vc, no gene assigned.
- 0.3 H+ [v_00] + MAL [c_00] + 0.5 CIT [v_00] + 0.5 aCIT [v_00] -> CIT [c_00] + 0.5 H+ [c_00] + 0.7 MAL [v_00] + 0.3 aMAL [v_00]. MAL CIT reverse vc, no gene assigned. Closed in the default model.
- CIT [x_00] <-> CIT [c_00]. CIT_xc, no gene assigned.
- CIT [c_00] + 0.5 H+ [v_00] + 0.7 MAL [v_00] + 0.3 aMAL [v_00] -> 0.3 H+ [c_00] + MAL [c_00] + 0.5 CIT [v_00] + 0.5 aCIT [v_00]. MAL CIT vc, no gene assigned. Closed in the default model.
- 0.5 CIT [v_00] + 0.5 aCIT [v_00] + 2.5 H+ [v_00] -> 3 H+ [c_00] + CIT [c_00]. CIT PROTON rev vc, no gene assigned.
- H+ [c_00] + CIT [c_00] + SUC [m_00] <-> H+ [m_00] + SUC [c_00] + CIT [m_00]. SUC CIT mc, no gene assigned.
- MAL [m_00] + H+ [c_00] + CIT [c_00] <-> H+ [m_00] + MAL [c_00] + CIT [m_00]. MAL CIT mc, no gene assigned.
- MAL [m_00] + 0.7 Pi [c_00] + 0.3 aPi [c_00] <-> 0.3 H+ [c_00] + MAL [c_00] + Pi [m_00]. MAL Pi mc, no gene assigned.
- MAL [m_00] + THREO-DS-ISO-CITRATE [c_00] + H+ [c_00] <-> THREO-DS-ISO-CITRATE [m_00] + H+ [m_00] + MAL [c_00]. MAL ISOCITRATE mc, no gene assigned.
- MAL [c_00] -> sMAL [b_00]. sMAL_biomass, no gene assigned.
- MAL [m_00] + SUC [c_00] <-> SUC [m_00] + MAL [c_00]. MAL SUC mc, no gene assigned.
- MAL [c_00] + OXALACETIC_ACID [m_00] <-> MAL [m_00] + OXALACETIC_ACID [c_00]. OAA MAL mc, no gene assigned.
- MAL [m_00] + SULFATE [c_00] <-> MAL [c_00] + SULFATE [m_00]. MAL SO4 mc, no gene assigned.
- MAL [x_00] <-> MAL [c_00]. MAL_xc, no gene assigned.
- MAL [c_00] + 0.3 H+ [v_00] -> 0.7 MAL [v_00] + 0.3 aMAL [v_00]. MAL PROTON vc, no gene assigned.
- 0.7 MAL [v_00] + 1.7 H+ [v_00] + 0.3 aMAL [v_00] -> 2 H+ [c_00] + MAL [c_00]. MAL PROTON rev vc, no gene assigned.
- MAL [v_00] -> MAL [v_12]. MAL v linker day to night, no gene assigned.
- 0.7 MAL [v_12] + 0.3 aMAL [v_12] + CIT [c_12] + 0.5 H+ [v_12] -> 0.3 H+ [c_12] + MAL [c_12] + 0.5 CIT [v_12] + 0.5 aCIT [v_12]. MAL CIT vc, no gene assigned. Closed in the default model.
- 0.3 H+ [v_12] + MAL [c_12] + 0.5 CIT [v_12] + 0.5 aCIT [v_12] -> CIT [c_12] + 0.5 H+ [c_12] + 0.7 MAL [v_12] + 0.3 aMAL [v_12]. MAL CIT reverse vc, no gene assigned. Closed in the default model.
- CIT [c_12] -> sCIT [b_12]. sCIT_biomass, no gene assigned.
- H+ [c_12] + CIT [c_12] + OXALACETIC_ACID [m_12] <-> CIT [m_12] + H+ [m_12] + OXALACETIC_ACID [c_12]. OAA CIT mc, no gene assigned.
- CIT [m_12] + THREO-DS-ISO-CITRATE [c_12] <-> THREO-DS-ISO-CITRATE [m_12] + CIT [c_12]. CIT ISOCITRATE mc, no gene assigned.
- 0.5 H+ [v_12] + CIT [c_12] -> 0.5 CIT [v_12] + 0.5 aCIT [v_12]. CIT PROTON vc, no gene assigned.
- 0.5 CIT [v_12] + 0.5 aCIT [v_12] + 2.5 H+ [v_12] -> 3 H+ [c_12] + CIT [c_12]. CIT PROTON rev vc, no gene assigned.
- CIT [x_12] <-> CIT [c_12]. CIT_xc, no gene assigned.
- CIT [m_12] + CIS-ACONITATE [c_12] <-> CIS-ACONITATE [m_12] + CIT [c_12]. CIT ACONITATE mc, no gene assigned.
- OXALACETIC_ACID [m_12] + H+ [c_12] + CIS-ACONITATE [c_12] <-> OXALACETIC_ACID [c_12] + CIS-ACONITATE [m_12] + H+ [m_12]. OAA ACONITATE mc, no gene assigned.
- H+ [c_12] + MAL [m_12] + CIS-ACONITATE [c_12] <-> CIS-ACONITATE [m_12] + MAL [c_12] + H+ [m_12]. MAL ACONITATE mc, no gene assigned.
- CIS-ACONITATE [c_12] + H+ [c_12] + SUC [m_12] <-> SUC [c_12] + CIS-ACONITATE [m_12] + H+ [m_12]. SUC ACONITATE mc, no gene assigned.
- H+ [c_12] + CIS-ACONITATE [c_12] + 2-KETOGLUTARATE [m_12] <-> 2-KETOGLUTARATE [c_12] + CIS-ACONITATE [m_12] + H+ [m_12]. 2KG ACONITATE mc, no gene assigned.
- OXALACETIC_ACID [c_12] + 2-KETOGLUTARATE [m_12] <-> 2-KETOGLUTARATE [c_12] + OXALACETIC_ACID [m_12]. 2KG OAA mc, no gene assigned.
- LYS + NADPH + H+ + 2-KETOGLUTARATE -> NADP + SACCHAROPINE + H2O in the c_12. 1.5.1.8-RXN, no gene assigned.
- SACCHAROPINE + H2O + NAD -> H+ + ALLYSINE + GLT + NADH in the c_12. 1.5.1.9-RXN, no gene assigned.
- 2-KETOGLUTARATE [m_12] + SUC [c_12] <-> SUC [m_12] + 2-KETOGLUTARATE [c_12]. 2KG SUC mc, no gene assigned.
- THREO-DS-ISO-CITRATE [c_12] + 2-KETOGLUTARATE [m_12] + H+ [c_12] <-> 2-KETOGLUTARATE [c_12] + THREO-DS-ISO-CITRATE [m_12] + H+ [m_12]. 2KG ISOCITRATE mc, no gene assigned.
- H+ [c_12] + 2-KETOGLUTARATE [m_12] + CIT [c_12] <-> H+ [m_12] + 2-KETOGLUTARATE [c_12] + CIT [m_12]. 2KG CIT mc, no gene assigned.
- 2-KETOGLUTARATE [m_12] + MAL [c_12] <-> MAL [m_12] + 2-KETOGLUTARATE [c_12]. 2KG MAL mc, no gene assigned.
- 2-KETOGLUTARATE [p_12] + MAL [c_12] <-> MAL [p_12] + 2-KETOGLUTARATE [c_12]. 2KG MAL pc, no gene assigned.
- 2-KETOGLUTARATE [x_12] <-> 2-KETOGLUTARATE [c_12]. 2 KETOGLUTARATE xc, no gene assigned.
- MAL [c_12] + OXALACETIC_ACID [p_12] <-> MAL [p_12] + OXALACETIC_ACID [c_12]. OAA MAL pc, no gene assigned.
- 0.3 aPi [c_12] + 0.7 Pi [c_12] + OXALACETIC_ACID [m_12] <-> OXALACETIC_ACID [c_12] + Pi [m_12] + 0.3 H+ [c_12]. OAA Pi mc, no gene assigned.
- OXALACETIC_ACID [m_12] + H+ [c_12] + THREO-DS-ISO-CITRATE [c_12] <-> OXALACETIC_ACID [c_12] + H+ [m_12] + THREO-DS-ISO-CITRATE [m_12]. OAA ISOCITRATE mc, no gene assigned.
- SULFATE [c_12] + OXALACETIC_ACID [m_12] <-> SULFATE [m_12] + OXALACETIC_ACID [c_12]. OAA SO4 mc, no gene assigned.
- SUC [c_12] + OXALACETIC_ACID [m_12] <-> OXALACETIC_ACID [c_12] + SUC [m_12]. OAA SUC mc, no gene assigned.
- MAL [c_12] + OXALACETIC_ACID [m_12] <-> MAL [m_12] + OXALACETIC_ACID [c_12]. OAA MAL mc, no gene assigned.
- MAL [m_12] + 0.7 Pi [c_12] + 0.3 aPi [c_12] <-> MAL [c_12] + Pi [m_12] + 0.3 H+ [c_12]. MAL Pi mc, no gene assigned.
- MAL [m_12] + THREO-DS-ISO-CITRATE [c_12] + H+ [c_12] <-> THREO-DS-ISO-CITRATE [m_12] + H+ [m_12] + MAL [c_12]. MAL ISOCITRATE mc, no gene assigned.
- MAL [c_12] -> sMAL [b_12]. sMAL_biomass, no gene assigned.
- MAL [m_12] + SUC [c_12] <-> SUC [m_12] + MAL [c_12]. MAL SUC mc, no gene assigned.
- MAL [m_12] + SULFATE [c_12] <-> MAL [c_12] + SULFATE [m_12]. MAL SO4 mc, no gene assigned.
- MAL [x_12] <-> MAL [c_12]. MAL_xc, no gene assigned.
- MAL [c_12] + 0.3 H+ [v_12] -> 0.7 MAL [v_12] + 0.3 aMAL [v_12]. MAL PROTON vc, no gene assigned.
- 0.7 MAL [v_12] + 1.7 H+ [v_12] + 0.3 aMAL [v_12] -> 2 H+ [c_12] + MAL [c_12]. MAL PROTON rev vc, no gene assigned.
- MAL [m_12] + H+ [c_12] + CIT [c_12] <-> H+ [m_12] + MAL [c_12] + CIT [m_12]. MAL CIT mc, no gene assigned.
- H+ [c_12] + CIT [c_12] + SUC [m_12] <-> H+ [m_12] + SUC [c_12] + CIT [m_12]. SUC CIT mc, no gene assigned.
- SULFATE [c_12] + SUC [m_12] <-> SULFATE [m_12] + SUC [c_12]. SUC SO4 mc, no gene assigned.
- SUC [x_12] <-> SUC [c_12]. SUC_xc, no gene assigned.
- THREO-DS-ISO-CITRATE [c_12] + SUC [m_12] + H+ [c_12] <-> H+ [m_12] + THREO-DS-ISO-CITRATE [m_12] + SUC [c_12]. SUC ISOCITRATE mc, no gene assigned.
- 0.7 Pi [c_12] + 0.3 aPi [c_12] + SUC [m_12] <-> SUC [c_12] + Pi [m_12] + 0.3 H+ [c_12]. SUC Pi mc, no gene assigned.
- FUM [c_12] + SUC [m_12] <-> SUC [c_12] + FUM [m_12]. SUC FUM mc, no gene assigned.
- SUC [c_12] -> sSUC [b_12]. sSUC_biomass, no gene assigned.
- CIS-ACONITATE [c_12] + THREO-DS-ISO-CITRATE [m_12] <-> CIS-ACONITATE [m_12] + THREO-DS-ISO-CITRATE [c_12]. ISOCITRATE ACONITATE mc, no gene assigned.
- THREO-DS-ISO-CITRATE [x_12] <-> THREO-DS-ISO-CITRATE [c_12]. THREO DS ISO CITRATE xc, no gene assigned.
- MAL [v_12] -> MAL [v_00]. MAL v linker night to day, no gene assigned.
- OXALACETIC_ACID [x_12] <-> OXALACETIC_ACID [c_12]. OAA_xc, no gene assigned.
- CIT [v_12] -> CIT [v_00]. CIT v linker night to day, no gene assigned.
- CIT [v_00] -> CIT [v_12]. CIT v linker day to night, no gene assigned.
- SUC [m_00] + SULFATE [c_00] <-> SULFATE [m_00] + SUC [c_00]. SUC SO4 mc, no gene assigned.
- SUC [c_00] + OXALACETIC_ACID [m_00] <-> OXALACETIC_ACID [c_00] + SUC [m_00]. OAA SUC mc, no gene assigned.
- SULFATE [c_00] + OXALACETIC_ACID [m_00] <-> SULFATE [m_00] + OXALACETIC_ACID [c_00]. OAA SO4 mc, no gene assigned.
- OXALACETIC_ACID [x_00] <-> OXALACETIC_ACID [c_00]. OAA_xc, no gene assigned.
- THREO-DS-ISO-CITRATE [c_00] + SUC [m_00] + H+ [c_00] <-> H+ [m_00] + THREO-DS-ISO-CITRATE [m_00] + SUC [c_00]. SUC ISOCITRATE mc, no gene assigned.
- SUC [x_00] <-> SUC [c_00]. SUC_xc, no gene assigned.
- 0.7 Pi [c_00] + 0.3 aPi [c_00] + SUC [m_00] <-> SUC [c_00] + Pi [m_00] + 0.3 H+ [c_00]. SUC Pi mc, no gene assigned.
- FUM [c_00] + SUC [m_00] <-> SUC [c_00] + FUM [m_00]. SUC FUM mc, no gene assigned.
- SUC [c_00] -> sSUC [b_00]. sSUC_biomass, no gene assigned.
- THREO-DS-ISO-CITRATE [x_00] <-> THREO-DS-ISO-CITRATE [c_00]. THREO DS ISO CITRATE xc, no gene assigned.
- 2K-ADIPATE [m_00] <-> 2K-ADIPATE [c_00]. 2K-ADIPATE_mc, no gene assigned.
- H+ [e_00] -> X_H [t_00]. H_tx, no gene assigned.
- X_H [t_00] -> H+ [c_00]. unlProtHYPO_c, no gene assigned.
- UBIQUINONE [mi_00] + GLUTARYL-COA [m_00] -> GLUTACONYL-COA [m_00] + UBIQUINOL [mi_00]. GLUTARYL-COA-DEHYDROG-RXN, no gene assigned.
- CO-A [c_00] + GLUTACONYL-COA [m_00] <-> GLUTACONYL-COA [c_00] + CO-A [m_00]. GLUTACONYL COA mc, no gene assigned.
- NAD + CO-A + 2-KETO-ISOVALERATE -> NADH + ISOBUTYRYL-COA + CARBON-DIOXIDE in the m_00. 1.2.1.25-RXN, no gene assigned.
- ISOBUTYRYL-COA [m_00] <-> ISOBUTYRYL-COA [c_00]. ISOBUTYRYL-COA_mc, no gene assigned.
- ISOBUTYRYL-COA [x_00] <-> ISOBUTYRYL-COA [c_00]. ISOBUTYRYL-COA_xc, no gene assigned.
- CO-A + H2O + NAD + CH3-MALONATE-S-ALD -> NADH + PROPIONYL-COA + HCO3 + H+ in the m_00. RXN-11213 (EC 1.2.1.27), no gene assigned.
- PROPIONYL-COA [m_00] <-> PROPIONYL-COA [c_00]. PROPIONYL-COA_mc, no gene assigned.
- PROPIONYL-COA [x_00] <-> PROPIONYL-COA [c_00]. PROPIONYL-COA_xc, no gene assigned.
- CO-A + MALONATE-S-ALD + NAD -> CARBON-DIOXIDE + ACETYL-COA + NADH in the m_00. RXN-9958 (EC 1.2.1.18), no gene assigned.
- CO-A [c_00] + GLUTACONYL-COA [x_00] <-> CO-A [x_00] + GLUTACONYL-COA [c_00]. GLUTACONYL COA xc, no gene assigned.
- 7 OXYGEN-MOLECULE + 7 NAD + 0.35 aATP + 0.65 ATP + PALMITATE + 7 H2O + 8 CO-A -> AMP + 0.35 aPPI + 0.65 PPI + 7 HYDROGEN-PEROXIDE + 7 H+ + 7 NADH + 8 ACETYL-COA in the x_00. Beta-Oxidation, no gene assigned.
- 0.35 aPPI + H2O + 0.65 PPI -> 1.4 Pi + 0.75 H+ + 0.6 aPi in the x_00. INORGPYROPHOSPHAT-RXN:Inorganic pyrophosphatase (EC 3.6.1.1), no gene assigned.
- 0.7 Pi [x_00] + 0.3 aPi [x_00] + 0.3 H+ [c_00] <-> 0.7 Pi [c_00] + 0.3 H+ [x_00] + 0.3 aPi [c_00]. Pi_xc, no gene assigned.
- 0.3 aPi [c_00] + DIHYDROXY-ACETONE-PHOSPHATE [p_00] + 0.7 Pi [c_00] <-> 0.3 H+ [c_00] + DIHYDROXY-ACETONE-PHOSPHATE [c_00] + Pi [p_00]. DHAP Pi pc, no gene assigned.
- G3P [c_00] + DIHYDROXY-ACETONE-PHOSPHATE [p_00] <-> G3P [p_00] + DIHYDROXY-ACETONE-PHOSPHATE [c_00]. DHAP 3PGA pc, no gene assigned.
- GAP [p_00] + G3P [c_00] <-> GAP [c_00] + G3P [p_00]. GAP 3PGA pc, no gene assigned.
- 0.7 Pi [c_00] + G3P [p_00] + 0.3 aPi [c_00] <-> Pi [p_00] + 0.3 H+ [c_00] + G3P [c_00]. 3PGA Pi pc, no gene assigned.
- GAP [p_00] + 0.3 aPi [c_00] + 0.7 Pi [c_00] <-> GAP [c_00] + 0.3 H+ [c_00] + Pi [p_00]. GAP Pi pc, no gene assigned.
- GDP-MANNOSE + 0.3 aPi + 0.7 Pi -> 0.5 aGDP + 0.5 GDP + 0.8 H+ + MANNOSE-1P in the c_00. MANNPGUANYLTRANGDP RXN c, no gene assigned.
- 0.1 H+ [p_00] + 0.1 aATP [p_00] + 0.3 aPi [c_00] + 0.5 ADP [c_00] + 0.7 Pi [c_00] + 0.9 ATP [p_00] + 0.5 aADP [c_00] -> Pi [p_00] + 0.2 aADP [p_00] + 0.65 ATP [c_00] + 0.35 aATP [c_00] + 0.45 H+ [c_00] + 0.8 ADP [p_00]. ATP ADP Pi pc, no gene assigned. Closed in the default model.
- 0.8 ADP [p_00] + 0.2 aADP [p_00] + 0.5 H+ [c_00] <-> 0.5 aADP [c_00] + 0.2 H+ [p_00] + 0.5 ADP [c_00]. ADP_pc, no gene assigned.
- 0.1 H+ [m_00] + 0.1 aATP [m_00] + 0.9 ATP [m_00] + 0.5 aADP [c_00] + 0.5 ADP [c_00] <-> 0.8 ADP [m_00] + 0.65 ATP [c_00] + 0.35 aATP [c_00] + 0.2 aADP [m_00] + 0.15 H+ [c_00]. ATP ADP mc, no gene assigned.
- 2.4 ADP [m_00] + 0.6 aADP [m_00] + 10 H+ [i_00] + 3 Pi [m_00] -> 3 H2O [m_00] + 0.3 aATP [m_00] + 2.7 ATP [m_00] + 7.3 H+ [m_00]. Mitochondrial ATP Synthase m, no gene assigned.
- 0.9 ATP + CMP + 0.31 H+ + 0.1 aATP -> 0.21 CDP + 0.8 ADP + 0.2 aADP + 0.79 CDP in the m_00. RXN-11832 (EC 2.7.4.25), no gene assigned.
- 0.35 H+ [c_00] + AMP [c_00] + 0.9 ATP [m_00] + 0.1 aATP [m_00] <-> 0.35 aATP [c_00] + AMP [m_00] + 0.1 H+ [m_00] + 0.65 ATP [c_00]. ATP AMP mc, no gene assigned.
- 0.9 ATP [p_00] + 0.1 aATP [p_00] + 0.35 H+ [c_00] <-> 0.1 H+ [p_00] + 0.65 ATP [c_00] + 0.35 aATP [c_00]. ATP_pc, no gene assigned.
- H2O [c_00] + 0.65 ATP [c_00] + 1.45 H+ [c_00] + 0.35 aATP [c_00] -> 0.3 aPi [c_00] + 0.5 aADP [c_00] + 2 H+ [v_00] + 0.7 Pi [c_00] + 0.5 ADP [c_00]. PROTONATP rev vc, no gene assigned.
- Pi [m_00] + H+ [m_00] <-> 0.3 aPi [c_00] + 0.7 H+ [c_00] + 0.7 Pi [c_00]. Pi PROTON mc, no gene assigned.
- 0.7 Pi [c_00] + XYLULOSE-5-PHOSPHATE [p_00] + 0.3 aPi [c_00] <-> Pi [p_00] + XYLULOSE-5-PHOSPHATE [c_00] + 0.3 H+ [c_00]. X5P Pi pc, no gene assigned.
- 0.7 Pi + 0.3 aPi + Heteroglycans <-> GLC-1-P + 0.3 H+ in the c_00. RXN0-5184:Phosphorylase (EC 2.4.1.1), no gene assigned.
- 0.7 Pi [c_00] + 0.3 aPi [c_00] + PHOSPHO-ENOL-PYRUVATE [p_00] <-> 0.3 H+ [c_00] + PHOSPHO-ENOL-PYRUVATE [c_00] + Pi [p_00]. PEP Pi pc, no gene assigned.
- GLC-6-P [p_00] + 0.7 Pi [c_00] + 0.3 aPi [c_00] -> 0.3 H+ [c_00] + GLC-6-P [c_00] + Pi [p_00]. G6P Pi pc, no gene assigned. Closed in the default model.
- GDP-D-GLUCOSE + 0.7 Pi + 0.3 aPi -> 0.5 GDP + GLC-1-P + 0.8 H+ + 0.5 aGDP in the c_00. RXN-12486 (EC 2.7.7.78), no gene assigned.
- H2O [c_00] + 0.35 aATP [c_00] + PALMITATE [c_00] + 0.65 ATP [c_00] -> AMP [c_00] + 0.35 aPPI [c_00] + FattyAcid [b_00] + 0.65 PPI [c_00]. FattyAcid_biomass, no gene assigned.
- H2O + 0.35 aPPI + 0.65 PPI -> 0.75 H+ + 0.6 aPi + 1.4 Pi in the c_00. INORGPYROPHOSPHAT-RXN:Inorganic pyrophosphatase (EC 3.6.1.1), no gene assigned.
- H2O [c_00] + 0.25 H+ [c_00] + 0.35 aPPI [c_00] + 0.65 PPI [c_00] -> 1.4 Pi [c_00] + 0.6 aPi [c_00] + H+ [v_00]. PROTON PPi rev vc, no gene assigned.
- 0.65 ATP [c_00] + MANNOSE [c_00] + 0.35 aATP [c_00] -> 0.8 ADP [p_00] + 0.2 aADP [p_00] + MANNOSE-6P [c_00] + 1.15 H+ [p_00]. HEXOKINASE-RXN MANNOSE c (EC 2.7.1.1), no gene assigned.
- 3 H+ + MANNOSE-6P + NADPH -> MANNITOL_1P + NADP in the c_00. MANNOSE-6-PHOSPHATE-6-REDUCTASE-RXN_c, no gene assigned.
- MANNITOL_1P + H2O -> MANNITOL + 0.3 aPi + 1.7 H+ + 0.7 Pi in the c_00. MANNITOL-1-PHOSPHATASE-RXN_c, no gene assigned.
- MANNITOL + NAD -> H+ + NADH + MANNOSE in the c_00. 1.1.1.255-RXN_c, no gene assigned.
- 2.4 ADP [p_00] + 3 Pi [p_00] + 14 H+ [l_00] + 0.6 aADP [p_00] -> 11.3 H+ [p_00] + 0.3 aATP [p_00] + 3 H2O [p_00] + 2.7 ATP [p_00]. Plastidial ATP Synthase p, no gene assigned.
- 0.1 aATP [p_00] + 0.9 ATP [p_00] + CMP [p_00] + 0.31 H+ [c_00] -> 0.21 CDP [p_00] + 0.2 aADP [p_00] + 0.79 CDP [p_00] + 0.8 ADP [p_00]. RXN-11832, no gene assigned.
- 0.21 CDP + 0.79 CDP + Reduced thioredoxin -> 0.21 dCDP + H2O + Oxidized thioredoxin + 0.79 DCDP in the p_00. CDPREDUCT-RXN:NIL (EC 1.17.4.1), no gene assigned.
- 0.79 DCDP + 0.9 ATP + 0.1 H+ + 0.21 dCDP + 0.1 aATP -> 0.21 dCTP + 0.2 aADP + 0.8 ADP + 0.79 DCTP in the p_00. DCDPKIN-RXN:NIL (EC 2.7.4.6), no gene assigned.
- 0.79 CTP + 0.9 ATP + GAP + PYRUVATE + 0.21 CTP + 2 Reduced_ferredoxins + NADPH + 2.65 H+ + 0.1 aATP -> 2 Oxidized_ferredoxins + 0.79 HYDROXY-METHYL-BUTENYL-DIP + CARBON-DIOXIDE + 0.2 aADP + CMP + 0.21 HYDROXY-METHYL-BUTENYL-DIP + 0.55 PPI + 0.45 bPPI + H2O + 0.8 ADP + NADP in the p_00. HYPO HMBPP synthesis, no gene assigned.
- H2O + 0.45 bPPI + 0.55 PPI -> 0.55 H+ + 2 Pi in the p_00. INORGPYROPHOSPHAT-RXN:Inorganic pyrophosphatase (EC 3.6.1.1), no gene assigned.
- 0.1 aATP + UMP + 0.9 ATP + 0.29 H+ -> 0.8 ADP + 0.19 aUDP + 0.2 aADP + 0.81 UDP in the p_00. RXN-12002 (EC 2.7.4.14), no gene assigned.
- 0.81 UDP + 0.19 aUDP + Reduced thioredoxin -> 0.19 dUDP + 0.81 DUDP + H2O + Oxidized thioredoxin in the p_00. UDPREDUCT-RXN:NIL (EC 1.17.4.1), no gene assigned.
- 0.81 DUDP + 0.19 dUDP + 0.1 H+ + 0.1 aATP + 0.9 ATP -> 0.2 aADP + 0.8 ADP + 0.19 dUTP + 0.81 DUTP in the p_00. DUDPKIN-RXN:NIL (EC 2.7.4.6), no gene assigned.
- H2O + 0.81 DUTP + 0.19 dUTP -> DUMP + 0.55 PPI + 0.45 bPPI + 1.19 H+ in the p_00. DUTP-PYROP-RXN:dUTP pyrophosphatase (EC 3.6.1.23), no gene assigned.
- DUMP [p_00] <-> DUMP [c_00]. dUMP_pc, no gene assigned.
- DUMP [m_00] <-> DUMP [c_00]. dUMP_mc, no gene assigned.
- 0.66 H+ + 0.35 aATP + dTMP + 0.65 ATP -> 0.5 ADP + 0.51 dTDP + 0.5 aADP + 0.49 dTDP in the c_00. DTMPKI-RXN:Thymidylate kinase (EC 2.7.4.9), no gene assigned.
- 0.35 aATP + 0.15 H+ + 0.65 ATP + 0.49 dTDP + 0.51 dTDP -> 0.49 dTTP + 0.51 dTTP + 0.5 aADP + 0.5 ADP in the c_00. DTDPKIN-RXN:NIL (EC 2.7.4.6), no gene assigned.
- 0.1989 ATP + 0.1071 aATP + 0.306 H2O -> 0.153 aADP + 0.0918 aPi + 0.1683 H+ + Protein processing cost + 0.2142 Pi + 0.153 ADP in the c_00. Protein Processing c, no gene assigned.
- Protein polymerisation cost [c_00] + Charged THR tRNAs [c_00] + Protein processing cost [c_00] + H2O [c_00] + Protein tranlocation cost [c_00] -> pTHR [b_00] + THR_tRNAs [c_00] + 2 H+ [c_00]. pTHR_biomass, no gene assigned.
- Protein tranlocation cost [c_00] + Charged GLT tRNAs [c_00] + H2O [c_00] + Protein processing cost [c_00] + Protein polymerisation cost [c_00] -> 2 H+ [c_00] + GLT_tRNAs [c_00] + pGLU [b_00]. pGLU_biomass, no gene assigned.
- Charged ILE tRNAs [c_00] + Protein processing cost [c_00] + H2O [c_00] + Protein polymerisation cost [c_00] + Protein tranlocation cost [c_00] -> 2 H+ [c_00] + ILE_tRNAs [c_00] + pILE [b_00]. pILE_biomass, no gene assigned.
- Charged ASP tRNAs [c_00] + Protein tranlocation cost [c_00] + Protein polymerisation cost [c_00] + Protein processing cost [c_00] + H2O [c_00] -> ASP_tRNAs [c_00] + pASP [b_00] + 2 H+ [c_00]. pASP_biomass, no gene assigned.